Pathway: Metabolic pathways - Kwoniella newhampshirensis (part 7 of 8)
KEGG pathway kne01100
Organism: Kwoniella newhampshirensis (Eukaryotes > Fungi > Basidiomycetes > Tremellomycetes)
Genes are placed on KEGG's reference pathway by orthology. The organism may not use every step.

## Further reactions
NAD+ <=> NADP+. ATP + NAD+ <=> ADP + NADP+ (R00104, EC 2.7.1.23). Catalysed by NAD+ kinase: IAR55_003949 (92181207).
NAD+ <=> Nicotinamide. NAD+ + Histone N6-acetyl-L-lysine + H2O <=> Nicotinamide + Histone-L-lysine + O-Acetyl-ADP-ribose + H+ (R10633, EC 2.3.1.286). Catalysed by NAD-dependent protein deacetylase SIR2: IAR55_001713 (92178972), IAR55_004161 (92181419), IAR55_005427 (92182685); NAD-dependent protein deacetylase/lipoamidase sirtuin 4: IAR55_004154 (92181412).
NAD+ <=> Nicotinamide. NAD+ + Protein N6-acetyl-L-lysine + H2O <=> Nicotinamide + Protein lysine + O-Acetyl-ADP-ribose + H+ (R10634, EC 2.3.1.286). Catalysed by NAD-dependent protein deacetylase SIR2: IAR55_001713, IAR55_004161, IAR55_005427; NAD-dependent protein deacetylase/lipoamidase sirtuin 4: IAR55_004154.
dGDP <=> dGTP. dGTP + Pyruvate <=> dGDP + Phosphoenolpyruvate (R01858, EC 2.7.1.40). Catalysed by pyruvate kinase: IAR55_004531.
dGDP <=> dGMP. ATP + dGMP <=> ADP + dGDP (R02090, EC 2.7.4.8). Catalysed by guanylate kinase: IAR55_002575.
dCDP <=> dCMP. ATP + dCMP <=> ADP + dCDP (R01665, EC 2.7.4.14). Catalysed by UMP-CMP kinase: IAR55_006780.
Links Enzyme N6-(lipoyl)lysine + 4-Methyl-2-oxopentanoate and [Dihydrolipoyllysine-residue (2-methylpropanoyl)transferase] S-(3-methylbutanoyl)dihydrolipoyllysine. 4-Methyl-2-oxopentanoate + Enzyme N6-(lipoyl)lysine <=> [Dihydrolipoyllysine-residue (2-methylpropanoyl)transferase] S-(3-methylbutanoyl)dihydrolipoyllysine + CO2 (R01702, EC 1.2.4.4). Catalysed by 2-oxoisovalerate dehydrogenase E1 component subunit alpha: IAR55_004921; 2-oxoisovalerate dehydrogenase E1 component subunit beta: IAR55_005600.
Formate <=> CO2. Formate + NAD+ <=> H+ + CO2 + NADH (R00519, EC 1.17.1.9). Catalysed by formate dehydrogenase: IAR55_001001 (92178260).
4-Guanidinobutanamide <=> 4-Guanidinobutanoate. 4-Guanidinobutanamide + H2O <=> 4-Guanidinobutanoate + Ammonia (R03180, EC 3.5.1.4). Catalysed by amidase: IAR55_001354, IAR55_002660, IAR55_004866, IAR55_005549, IAR55_006439, IAR55_007155.
D-Arginine <=> 5-Guanidino-2-oxopentanoate. D-Arginine + H2O + Oxygen <=> 5-Guanidino-2-oxopentanoate + Ammonia + Hydrogen peroxide (R02923, EC 1.4.3.3). Catalysed by D-amino-acid oxidase: IAR55_003209, IAR55_004745, IAR55_006856.
Pyridoxal phosphate <=> Pyridoxamine phosphate. Pyridoxamine phosphate + H2O + Oxygen <=> Pyridoxal phosphate + Ammonia + Hydrogen peroxide (R00277, EC 1.4.3.5). Catalysed by pyridoxamine 5'-phosphate oxidase: IAR55_002061, IAR55_005381.
Pyridoxamine phosphate <=> Pyridoxamine. ATP + Pyridoxamine <=> ADP + Pyridoxamine phosphate (R02493, EC 2.7.1.35). Catalysed by pyridoxine kinase: IAR55_001780.
Pyridoxamine phosphate <=> Pyridoxamine. Pyridoxamine + Orthophosphate <=> Pyridoxamine phosphate + H2O (R02494, EC 3.1.3.74). Catalysed by pyridoxal phosphate phosphatase PHOSPHO2: IAR55_003981.
D-Gluconic acid <=> D-Glucono-1,5-lactone. D-Glucono-1,5-lactone + H2O <=> D-Gluconic acid (R01519, EC 3.1.1.17). Catalysed by gluconolactonase: IAR55_005387.
D-Gluconic acid <=> 6-Phospho-D-gluconate. ATP + D-Gluconic acid <=> ADP + 6-Phospho-D-gluconate (R01737, EC 2.7.1.12). Catalysed by gluconokinase: IAR55_000684 (92177944).
2-Dehydro-3-deoxy-D-gluconate <=> (4S)-4,6-Dihydroxy-2,5-dioxohexanoate. 2-Dehydro-3-deoxy-D-gluconate + NAD+ <=> (4S)-4,6-Dihydroxy-2,5-dioxohexanoate + NADH + H+ (R01542, EC 1.1.1.127). Catalysed by 2-dehydro-3-deoxy-D-gluconate 5-dehydrogenase: IAR55_001478 (92178737).
O-Phospho-L-serine <=> L-Cysteine. O-Phospho-L-serine + Hydrogen sulfide <=> L-Cysteine + Orthophosphate (R07274, EC 2.5.1.47). Catalysed by cysteine synthase: IAR55_002263, IAR55_005106.
Thiamine <=> 5-(2-Hydroxyethyl)-4-methylthiazole + 4-Amino-5-hydroxymethyl-2-methylpyrimidine. Thiamine + H2O <=> 4-Amino-5-hydroxymethyl-2-methylpyrimidine + 5-(2-Hydroxyethyl)-4-methylthiazole + H+ (R02133, EC 3.5.99.2). Catalysed by hydroxymethylpyrimidine/phosphomethylpyrimidine kinase / thiaminase: IAR55_003236.
4-Amino-5-aminomethyl-2-methylpyrimidine <=> 4-Amino-5-hydroxymethyl-2-methylpyrimidine. 4-Amino-5-aminomethyl-2-methylpyrimidine + H2O <=> 4-Amino-5-hydroxymethyl-2-methylpyrimidine + Ammonia (R09993, EC 3.5.99.2). Catalysed by hydroxymethylpyrimidine/phosphomethylpyrimidine kinase / thiaminase: IAR55_003236.
Androstenedione <=> 5alpha-Androstane-3,17-dione. 5alpha-Androstane-3,17-dione + NADP+ <=> Androstenedione + NADPH + H+ (R10242, EC 1.3.1.22). Catalysed by 3-oxo-5-alpha-steroid 4-dehydrogenase 1: IAR55_001757.
Estrone <=> Estradiol-17beta. Estradiol-17beta + NAD+ <=> Estrone + NADH + H+ (R02352, EC 1.1.1.62). Catalysed by 17beta-estradiol 17-dehydrogenase / very-long-chain 3-oxoacyl-CoA reductase: IAR55_001964 (92179223).
Estriol <=> 16alpha-Hydroxyestrone. Estriol + NAD+ <=> 16alpha-Hydroxyestrone + NADH + H+ (R04681, EC 1.1.1.62). Catalysed by 17beta-estradiol 17-dehydrogenase / very-long-chain 3-oxoacyl-CoA reductase: IAR55_001964.
Estriol <=> 16alpha-Hydroxyestrone. Estriol + NADP+ <=> 16alpha-Hydroxyestrone + NADPH + H+ (R04682, EC 1.1.1.62). Catalysed by 17beta-estradiol 17-dehydrogenase / very-long-chain 3-oxoacyl-CoA reductase: IAR55_001964.
Estrone <=> Estradiol-17beta. Estradiol-17beta + NADP+ <=> Estrone + NADPH + H+ (R02353, EC 1.1.1.62). Catalysed by 17beta-estradiol 17-dehydrogenase / very-long-chain 3-oxoacyl-CoA reductase: IAR55_001964.
Thymidine <=> dTMP. dTMP + H2O <=> Thymidine + Orthophosphate (R01569, EC 3.1.3.5, 3.1.3.89). Catalysed by 5'-nucleotidase: IAR55_007135; 5'-deoxynucleotidase: IAR55_005710.
8-Amino-7-oxononanoate <=> 7,8-Diaminononanoate. Spermidine + 8-Amino-7-oxononanoate <=> N-(3-Aminopropyl)-4-aminobutanal + 7,8-Diaminononanoate (R13517, EC 2.6.1.127). Catalysed by bifunctional dethiobiotin synthetase / spermidine---8-amino-7-oxononanoate transaminase: IAR55_000573.
7,8-Diaminononanoate <=> 8-Amino-7-(carboxyamino)nonanoate. 7,8-Diaminononanoate + CO2 <=> 8-Amino-7-(carboxyamino)nonanoate (R12933, EC 6.3.3.3). Catalysed by bifunctional dethiobiotin synthetase / spermidine---8-amino-7-oxononanoate transaminase: IAR55_000573.
Biotin <=> Biotinyl-5'-AMP. ATP + Biotin <=> Diphosphate + Biotinyl-5'-AMP (R01074, EC 6.3.4.10, 6.3.4.11, 6.3.4.15, 6.3.4.9). Catalysed by biotin---protein ligase: IAR55_002398 (92179657).
Biotinyl-5'-AMP <=> Holo-[carboxylase]. Biotinyl-5'-AMP + Apo-[carboxylase] <=> AMP + Holo-[carboxylase] (R05145, EC 6.3.4.10, 6.3.4.11, 6.3.4.15, 6.3.4.9). Catalysed by biotin---protein ligase: IAR55_002398.
(S)-Ureidoglycolate <=> Urea. (S)-Ureidoglycolate <=> Glyoxylate + Urea (R00776, EC 4.3.2.3). Catalysed by ureidoglycolate lyase: IAR55_003192 (92180450).
Urea <=> HCO3-. Urea + 2 H2O <=> HCO3- + 2 Ammonia (R13420, EC 3.5.1.5). Catalysed by urease: IAR55_002194 (92179453).
HCO3- <=> CO2. HCO3- + H+ <=> CO2 + H2O (R10092, EC 4.2.1.1). Catalysed by carbonic anhydrase: IAR55_000712 (92177972), IAR55_001854 (92179113).
Starch <=> alpha-D-Glucose. Starch + H2O <=> D-Glucose + Starch (R01790, EC 3.2.1.3). Catalysed by glucoamylase: IAR55_004919.
Starch <=> Dextrin. Starch <=> Dextrin + Maltose (R02112, EC 3.2.1.1). Catalysed by alpha-amylase: IAR55_001488 (92178747), IAR55_003526 (92180784), IAR55_004170 (92181428), IAR55_006059 (92183317), IAR55_006438 (92183696).
Maltodextrin <=> Maltose. Maltodextrin + H2O <=> Maltose (R11262, EC 3.2.1.1). Catalysed by alpha-amylase: IAR55_001488, IAR55_003526, IAR55_004170, IAR55_006059, IAR55_006438.
Maltose <=> D-Glucose. Maltose + H2O <=> 2 D-Glucose (R00028, EC 3.2.1.20). Catalysed by alpha-glucosidase: IAR55_002063, IAR55_002581.
Tetrahydrobiopterin <=> 7,8-Dihydrobiopterin. Tetrahydrobiopterin + NADP+ <=> 7,8-Dihydrobiopterin + NADPH + H+ (R11765, EC 1.5.1.3). Catalysed by dihydrofolate reductase: IAR55_005401.
Naringenin 7-O-beta-D-glucoside <=> Naringin. Naringin + H2O <=> Naringenin 7-O-beta-D-glucoside + beta-L-Rhamnose (R13064, EC 3.2.1.40). Catalysed by alpha-L-rhamnosidase: IAR55_003223, IAR55_004692, IAR55_005593.
Naringenin <=> Naringenin 7-O-beta-D-glucoside. Naringenin 7-O-beta-D-glucoside + H2O <=> Naringenin + beta-D-Glucose (R13081, EC 3.2.1.21). Catalysed by beta-glucosidase: IAR55_001126, IAR55_001805, IAR55_002531, IAR55_003428.
Tyramine <=> 4-Hydroxyphenylacetaldehyde. Tyramine + H2O + Oxygen <=> 4-Hydroxyphenylacetaldehyde + Ammonia + Hydrogen peroxide (R02382, EC 1.4.3.21). Catalysed by primary-amine oxidase: IAR55_000004, IAR55_000648, IAR55_003336, IAR55_005560, IAR55_007154.
Very-long-chain acyl-CoA <=> Very-long-chain trans-2,3-dehydroacyl-CoA. Very-long-chain acyl-CoA + NADP+ <=> Very-long-chain trans-2,3-dehydroacyl-CoA + NADPH + H+ (R10828, EC 1.3.1.93). Catalysed by very-long-chain enoyl-CoA reductase: IAR55_004957 (92182215).
1,3-Diaminopropane <=> 3-Aminopropanal. 1,3-Diaminopropane + Oxygen + H2O <=> 3-Aminopropanal + Ammonia + Hydrogen peroxide (R03139, EC 1.4.3.21). Catalysed by primary-amine oxidase: IAR55_000004, IAR55_000648, IAR55_003336, IAR55_005560, IAR55_007154.
(S)-4-Hydroxymandelonitrile <=> Dhurrin. Dhurrin + H2O <=> (S)-4-Hydroxymandelonitrile + beta-D-Glucose (R10035, EC 3.2.1.21). Catalysed by beta-glucosidase: IAR55_000699, IAR55_006374; beta-glucosidase: IAR55_001126, IAR55_001805, IAR55_002531, IAR55_003428.
Sphinganine <=> Sphinganine 1-phosphate. ATP + Sphinganine <=> ADP + Sphinganine 1-phosphate (R02976, EC 2.7.1.91). Catalysed by sphingosine kinase: IAR55_002798.
Sphinganine 1-phosphate <=> Ethanolamine phosphate. Sphinganine 1-phosphate <=> Ethanolamine phosphate + Hexadecanal (R02464, EC 4.1.2.27). Catalysed by sphinganine-1-phosphate aldolase: IAR55_002552.
Sphinganine <=> Dihydroceramide. Dihydroceramide + H2O <=> Fatty acid + Sphinganine (R06518, EC 3.5.1.23). Catalysed by dihydroceramidase: IAR55_002706 (92179964).
Dihydroceramide <=> Phytoceramide. Dihydroceramide + 2 Ferrocytochrome b5 + Oxygen + 2 H+ <=> Phytoceramide + 2 Ferricytochrome b5 + H2O (R06526, EC 1.14.18.5). Catalysed by sphinganine C4-monooxygenase: IAR55_000303 (92177563).
Sphinganine <=> Sphinganine 1-phosphate. Sphinganine 1-phosphate + H2O <=> Sphinganine + Orthophosphate (R06520, EC 3.1.3.4, 3.1.3.-). Catalysed by dihydrosphingosine 1-phosphate phosphatase: IAR55_007033 (92184291).
Sphinganine <=> Phytosphingosine. Sphinganine + 2 Ferrocytochrome b5 + Oxygen + 2 H+ <=> Phytosphingosine + 2 Ferricytochrome b5 + H2O (R06525, EC 1.14.18.5). Catalysed by sphinganine C4-monooxygenase: IAR55_000303.
Phytosphingosine <=> Phytoceramide. C26-CoA + Phytosphingosine <=> CoA + Phytoceramide (R06527, EC 2.3.1.297). Catalysed by very-long-chain ceramide synthase: IAR55_000532, IAR55_003630.
N-Acylsphingosine <=> Sphingomyelin. Sphingomyelin + H2O <=> N-Acylsphingosine + Choline phosphate (R02541, EC 3.1.4.12). Catalysed by sphingomyelin phosphodiesterase: IAR55_001340 (92178599); sphingomyelin phosphodiesterase 2: IAR55_002294 (92179553).
S-(Hydroxymethyl)glutathione <=> S-Formylglutathione. S-(Hydroxymethyl)glutathione + NAD+ <=> S-Formylglutathione + NADH + H+ (R06983, EC 1.1.1.284). Catalysed by S-(hydroxymethyl)glutathione dehydrogenase / alcohol dehydrogenase: IAR55_000040.
S-Formylglutathione <=> Formate. S-Formylglutathione + H2O <=> Formate + Glutathione (R00527, EC 3.1.2.12). Catalysed by S-formylglutathione hydrolase: IAR55_001222 (92178481).
Dopamine <=> 3,4-Dihydroxyphenylacetaldehyde. Dopamine + H2O + Oxygen <=> 3,4-Dihydroxyphenylacetaldehyde + Ammonia + Hydrogen peroxide (R04300, EC 1.4.3.21). Catalysed by primary-amine oxidase: IAR55_000004, IAR55_000648, IAR55_003336, IAR55_005560, IAR55_007154.
5-Oxoproline <=> L-Glutamate. ATP + 5-Oxoproline + 2 H2O <=> ADP + Orthophosphate + L-Glutamate (R00251, EC 3.5.2.9). Catalysed by 5-oxoprolinase (ATP-hydrolysing): IAR55_000031 (92177291), IAR55_001225 (92178484), IAR55_001996 (92179255), IAR55_004203 (92181461), IAR55_006644 (92183902).
Propanoate <=> Propanoyl-CoA. ATP + Propanoate + CoA <=> AMP + Diphosphate + Propanoyl-CoA (R00925, EC 6.2.1.1). Catalysed by acetyl-CoA synthetase: IAR55_004302.
Propanoate <=> Propanoyl phosphate. ATP + Propanoate <=> ADP + Propanoyl phosphate (R01353, EC 2.7.2.1). Catalysed by acetate kinase: IAR55_002995.
D-Tagatose 6-phosphate <=> D-Tagatose 1,6-bisphosphate. D-Tagatose 6-phosphate + ATP <=> D-Tagatose 1,6-bisphosphate + ADP (R03236, EC 2.7.1.11). Catalysed by 6-phosphofructokinase 1: IAR55_005301.
D-Tagatose 6-phosphate <=> D-Tagatose 1,6-bisphosphate. CTP + D-Tagatose 6-phosphate <=> CDP + D-Tagatose 1,6-bisphosphate (R03237, EC 2.7.1.11). Catalysed by 6-phosphofructokinase 1: IAR55_005301.
D-Tagatose 6-phosphate <=> D-Tagatose 1,6-bisphosphate. UTP + D-Tagatose 6-phosphate <=> UDP + D-Tagatose 1,6-bisphosphate (R03238, EC 2.7.1.11). Catalysed by 6-phosphofructokinase 1: IAR55_005301.
D-Tagatose 6-phosphate <=> D-Tagatose 1,6-bisphosphate. ITP + D-Tagatose 6-phosphate <=> IDP + D-Tagatose 1,6-bisphosphate (R03239, EC 2.7.1.11). Catalysed by 6-phosphofructokinase 1: IAR55_005301.
myo-Inositol 4-phosphate <=> myo-Inositol. myo-Inositol 4-phosphate + H2O <=> myo-Inositol + Orthophosphate (R01186, EC 3.1.3.25). Catalysed by myo-inositol-1(or 4)-monophosphatase: IAR55_004497.
D-myo-Inositol 1,4,5-trisphosphate <=> 1D-myo-Inositol 1,4,5,6-tetrakisphosphate. ATP + D-myo-Inositol 1,4,5-trisphosphate <=> ADP + 1D-myo-Inositol 1,4,5,6-tetrakisphosphate (R05800, EC 2.7.1.151). Catalysed by inositol-polyphosphate multikinase: IAR55_000685, IAR55_000954.
1D-myo-Inositol 1,4,5,6-tetrakisphosphate <=> 1D-myo-Inositol 1,3,4,5,6-pentakisphosphate. ATP + 1D-myo-Inositol 1,4,5,6-tetrakisphosphate <=> ADP + 1D-myo-Inositol 1,3,4,5,6-pentakisphosphate (R05801, EC 2.7.1.151). Catalysed by inositol-polyphosphate multikinase: IAR55_000685, IAR55_000954.
Glycerone <=> Glycerol. Glycerol + NADP+ <=> Glycerone + NADPH + H+ (R01039, EC 1.1.1.156). Catalysed by glycerol 2-dehydrogenase (NADP+): IAR55_002901 (92180159).
4-Aminobutyraldehyde <=> 4-Aminobutanoate. 4-Aminobutyraldehyde + NADP+ + H2O <=> 4-Aminobutanoate + NADPH + H+ (R01986, EC 1.2.1.3). Catalysed by aldehyde dehydrogenase (NAD+): IAR55_002622, IAR55_004645, IAR55_007147; aldehyde dehydrogenase family 7 member A1: IAR55_004299.
4-Aminobutyraldehyde <=> 4-Aminobutanoate. 4-Aminobutyraldehyde + NAD+ + H2O <=> 4-Aminobutanoate + NADH + H+ (R02549, EC 1.2.1.3). Catalysed by aldehyde dehydrogenase (NAD+): IAR55_002622, IAR55_004645, IAR55_007147; aldehyde dehydrogenase family 7 member A1: IAR55_004299.
N-Methylputrescine <=> 1-Methylpyrrolinium. N-Methylputrescine + Oxygen + H+ <=> 1-Methylpyrrolinium + Hydrogen peroxide + Ammonia (R04027, EC 1.4.3.21). Catalysed by primary-amine oxidase: IAR55_000004, IAR55_000648, IAR55_003336, IAR55_005560, IAR55_007154.
5-Hydroxy-L-tryptophan <=> 5-Hydroxyindolepyruvate. 5-Hydroxy-L-tryptophan + 2-Oxoglutarate <=> 5-Hydroxyindolepyruvate + L-Glutamate (R02700, EC 2.6.1.27). Catalysed by tryptophan aminotransferase: IAR55_006954.
5-Hydroxy-L-tryptophan <=> 5-Hydroxy-N-formylkynurenine. 5-Hydroxy-L-tryptophan + Oxygen <=> 5-Hydroxy-N-formylkynurenine (R02702, EC 1.13.11.52). Catalysed by indoleamine 2,3-dioxygenase: IAR55_001017.
3,4-Dihydroxymandelaldehyde <=> 3,4-Dihydroxyphenylethyleneglycol. 3,4-Dihydroxyphenylethyleneglycol + NAD+ <=> 3,4-Dihydroxymandelaldehyde + NADH + H+ (R04880, EC 1.1.1.1). Catalysed by S-(hydroxymethyl)glutathione dehydrogenase / alcohol dehydrogenase: IAR55_000040; alcohol dehydrogenase, propanol-preferring: IAR55_001341, IAR55_003295.
Creatinine <=> N-Methylhydantoin. Creatinine + H2O <=> N-Methylhydantoin + Ammonia (R02922, EC 3.5.4.21). Catalysed by cytosine/creatinine deaminase: IAR55_004379.
L-Glutamate 5-semialdehyde <=> L-Glutamate. L-Glutamate 5-semialdehyde + NAD+ + H2O <=> L-Glutamate + NADH + H+ (R00245, EC 1.2.1.88). Catalysed by 1-pyrroline-5-carboxylate dehydrogenase: IAR55_002182.
3'-Phosphoadenylyl sulfate <=> Adenylyl sulfate. 3'-Phosphoadenylyl sulfate + H2O <=> Adenylyl sulfate + Orthophosphate (R00508, EC 3.1.3.7). Catalysed by 3'(2'), 5'-bisphosphate nucleotidase: IAR55_001734 (92178993).
Arabinan <=> L-Arabinose. Arabinan + H2O <=> Arabinan + L-Arabinose (R01762, EC 3.2.1.55). Catalysed by alpha-L-arabinofuranosidase: IAR55_004227 (92181485).
Raffinose <=> Melibiose. Raffinose + H2O <=> Melibiose + D-Fructose (R02410, EC 3.2.1.26). Catalysed by beta-fructofuranosidase: IAR55_006326.
Stachyose <=> D-Gal alpha 1->6D-Gal alpha 1->6D-Glucose. Stachyose + H2O <=> D-Gal alpha 1->6D-Gal alpha 1->6D-Glucose + D-Fructose (R03635, EC 3.2.1.26). Catalysed by beta-fructofuranosidase: IAR55_006326.
1-Alkyl-2-acylglycerol <=> 1-Alkyl-2-acylglycerophosphoethanolamine. CDP-ethanolamine + 1-Alkyl-2-acylglycerol <=> CMP + 1-Alkyl-2-acylglycerophosphoethanolamine (R06364, EC 2.7.8.1). Catalysed by ethanolaminephosphotransferase: IAR55_005642.
sn-Glycerol 3-phosphate <=> Glycerone phosphate. sn-Glycerol 3-phosphate + NAD+ <=> Glycerone phosphate + NADH + H+ (R00842, EC 1.1.1.8). Catalysed by glycerol-3-phosphate dehydrogenase (NAD+): IAR55_001108 (92178367), IAR55_001487 (92178746).
sn-Glycerol 3-phosphate <=> Glycerol. ATP + Glycerol <=> ADP + sn-Glycerol 3-phosphate (R00847, EC 2.7.1.30). Catalysed by glycerol kinase: IAR55_002790 (92180048).
sn-Glycerol 3-phosphate <=> Glycerone phosphate. sn-Glycerol 3-phosphate + FAD <=> Glycerone phosphate + FADH2 (R00848, EC 1.1.5.3). Catalysed by glycerol-3-phosphate dehydrogenase: IAR55_000964 (92178223).
2-Acetyl-1-alkyl-sn-glycero-3-phosphocholine <=> 1-Organyl-2-lyso-sn-glycero-3-phosphocholine. Acetyl-CoA + 1-Organyl-2-lyso-sn-glycero-3-phosphocholine <=> CoA + 2-Acetyl-1-alkyl-sn-glycero-3-phosphocholine (R03437, EC 2.3.1.67). Catalysed by lysophospholipid acyltransferase: IAR55_001727.
2-Acetyl-1-alkyl-sn-glycero-3-phosphocholine <=> 1-Organyl-2-lyso-sn-glycero-3-phosphocholine. 2-Acetyl-1-alkyl-sn-glycero-3-phosphocholine + H2O <=> 1-Organyl-2-lyso-sn-glycero-3-phosphocholine + Acetate (R04452, EC 3.1.1.47). Catalysed by platelet-activating factor acetylhydrolase: IAR55_003344 (92180602); platelet-activating factor acetylhydrolase IB subunit alpha: IAR55_002777 (92180035).
1,2-Diacyl-sn-glycerol <=> Triacylglycerol. Phospholipid + 1,2-Diacyl-sn-glycerol <=> Lysophospholipid + Triacylglycerol (R05333, EC 2.3.1.158). Catalysed by phospholipid:diacylglycerol acyltransferase: IAR55_001860 (92179119).
1,2-Diacyl-sn-glycerol <=> Phosphatidate. CTP + 1,2-Diacyl-sn-glycerol <=> CDP + Phosphatidate (R09944, EC 2.7.1.174). Catalysed by diacylglycerol kinase (CTP): IAR55_004262 (92181520).
N-Acetyl-D-glucosamine 6-phosphate <=> D-Glucosamine 6-phosphate. N-Acetyl-D-glucosamine 6-phosphate + H2O <=> D-Glucosamine 6-phosphate + Acetate (R02059, EC 3.5.1.25). Catalysed by N-acetylglucosamine-6-phosphate deacetylase: IAR55_001257 (92178516).
cis-4-Hydroxy-D-proline <=> 1-Pyrroline-4-hydroxy-2-carboxylate. cis-4-Hydroxy-D-proline + Oxygen <=> 1-Pyrroline-4-hydroxy-2-carboxylate + Hydrogen peroxide (R04221, EC 1.4.3.3). Catalysed by D-amino-acid oxidase: IAR55_003209, IAR55_004745, IAR55_006856.
3-(Methylthio)propanoate <=> 1,2-Dihydroxy-5-(methylthio)pent-1-en-3-one. 1,2-Dihydroxy-5-(methylthio)pent-1-en-3-one + Oxygen <=> 3-(Methylthio)propanoate + Formate + CO (R07363, EC 1.13.11.53). Catalysed by 1,2-dihydroxy-3-keto-5-methylthiopentene dioxygenase: IAR55_006421.
1-Aminocyclopropane-1-carboxylate <=> 2-Oxobutanoate. 1-Aminocyclopropane-1-carboxylate + H2O <=> 2-Oxobutanoate + Ammonia (R00997, EC 3.5.99.7). Catalysed by 1-aminocyclopropane-1-carboxylate deaminase: IAR55_000635 (92177895).
Phytic acid <=> 1-Diphosinositol pentakisphosphate. ATP + Phytic acid <=> ADP + 1-Diphosinositol pentakisphosphate (R05799, EC 2.7.4.24). Catalysed by inositol-hexakisphosphate/diphosphoinositol-pentakisphosphate 1-kinase: IAR55_003569 (92180827).
1-Diphosinositol pentakisphosphate <=> 1D-myo-Inositol 1,5-bis(diphosphate) 2,3,4,6-tetrakisphosphate. ATP + 1-Diphosinositol pentakisphosphate <=> ADP + 1D-myo-Inositol 1,5-bis(diphosphate) 2,3,4,6-tetrakisphosphate (R10548, EC 2.7.4.21). Catalysed by inositol-hexakisphosphate 5-kinase: IAR55_000024 (92177284).
Phytic acid <=> 5-PP-InsP5. ATP + Phytic acid <=> ADP + 5-PP-InsP5 (R09087, EC 2.7.4.21). Catalysed by inositol-hexakisphosphate 5-kinase: IAR55_000024.
5-PP-InsP5 <=> 1D-myo-Inositol 1,5-bis(diphosphate) 2,3,4,6-tetrakisphosphate. ATP + 5-PP-InsP5 <=> ADP + 1D-myo-Inositol 1,5-bis(diphosphate) 2,3,4,6-tetrakisphosphate (R08964, EC 2.7.4.24). Catalysed by inositol-hexakisphosphate/diphosphoinositol-pentakisphosphate 1-kinase: IAR55_003569.
1-Acylglycerol <=> 1,2-Diacyl-sn-glycerol. Acyl-CoA + 1-Acylglycerol <=> CoA + 1,2-Diacyl-sn-glycerol (R03755, EC 2.3.1.22). Catalysed by 2-acylglycerol O-acyltransferase 2: IAR55_006912 (92184170).
1-Acylglycerol <=> 1,2-Diacyl-sn-glycerol. 2,3-Dehydroacyl-CoA + 1-Acylglycerol <=> CoA + 1,2-Diacyl-sn-glycerol (R03756, EC 2.3.1.22). Catalysed by 2-acylglycerol O-acyltransferase 2: IAR55_006912.
Globotriaosylceramide <=> Globoside. H2O + Globoside <=> N-Acetyl-D-galactosamine + Globotriaosylceramide (R05963, EC 3.2.1.52). Catalysed by hexosaminidase: IAR55_007053.
GM3 <=> GM2. GM2 + H2O <=> GM3 + N-Acetyl-D-galactosamine (R06004, EC 3.2.1.52). Catalysed by hexosaminidase: IAR55_007053.
Pectate <=> D-Galacturonate. Pectate + H2O <=> D-Galacturonate + Pectate (R01982, EC 3.2.1.67). Catalysed by galacturan 1,4-alpha-galacturonidase: IAR55_000593, IAR55_001208.
Phosphatidylethanolamine <=> Phosphatidate. Phosphatidylethanolamine + H2O <=> Ethanolamine + Phosphatidate (R02051, EC 3.1.4.4). Catalysed by phospholipase D1/2: IAR55_002613, IAR55_004839.
CDP-diacylglycerol <=> Phosphatidylglycerophosphate. CDP-diacylglycerol + sn-Glycerol 3-phosphate <=> CMP + Phosphatidylglycerophosphate (R01801, EC 2.7.8.5). Catalysed by CDP-diacylglycerol---glycerol-3-phosphate 3-phosphatidyltransferase: IAR55_001009 (92178268).
CDP-diacylglycerol + Phosphatidylglycerol <=> Cardiolipin. Phosphatidylglycerol + CDP-diacylglycerol <=> Cardiolipin + CMP (R02030, EC 2.7.8.41). Catalysed by cardiolipin synthase (CMP-forming): IAR55_001277 (92178536).
D-Glucose 6-phosphate <=> D-Glucose. ATP + D-Glucose <=> ADP + D-Glucose 6-phosphate (R00299, EC 2.7.1.1). Catalysed by hexokinase: IAR55_000322, IAR55_002085.
D-Glucose 6-phosphate <=> D-Fructose 6-phosphate (R00771, EC 5.3.1.9). Catalysed by glucose-6-phosphate isomerase: IAR55_000234.
D-Glucose 6-phosphate <=> 1D-myo-Inositol 3-phosphate (R07324, EC 5.5.1.4). Catalysed by myo-inositol-1-phosphate synthase: IAR55_002422 (92179680).
D-Ornithine <=> 5-Amino-2-oxopentanoic acid. D-Ornithine + H2O + Oxygen <=> 5-Amino-2-oxopentanoic acid + Ammonia + Hydrogen peroxide (R02457, EC 1.4.3.3). Catalysed by D-amino-acid oxidase: IAR55_003209, IAR55_004745, IAR55_006856.
D-Ornithine <=> D-Arginine. D-Arginine + H2O <=> D-Ornithine + Urea (R02458, EC 3.5.3.10). Catalysed by guanidinobutyrase / D-arginase: IAR55_003172 (92180430), IAR55_006335 (92183593).
Lactosylceramide sulfate <=> Gangliotriaosylceramide-II3 sulfate. Gangliotriaosylceramide-II3 sulfate + H2O <=> Lactosylceramide sulfate + N-Acetyl-D-galactosamine (R12963, EC 3.2.1.52). Catalysed by hexosaminidase: IAR55_007053.
Glutathione <=> Cys-Gly. Glutathione + H2O <=> Cys-Gly + L-Glutamate (R00494, EC 3.4.19.13). Catalysed by gamma-glutamyltranspeptidase / glutathione hydrolase: IAR55_001043 (92178302), IAR55_004138 (92181396), IAR55_005519 (92182777), IAR55_006638 (92183896); gamma-glutamyltranspeptidase / glutathione hydrolase / leukotriene-C4 hydrolase: IAR55_005842 (92183100).
Cys-Gly <=> Glycine + L-Cysteine. Cys-Gly + H2O <=> L-Cysteine + Glycine (R00899, EC 3.4.13.-). Catalysed by Cys-Gly metallodipeptidase DUG1: IAR55_001644 (92178903).
Glutathione <=> (5-L-Glutamyl)-L-amino acid. Glutathione + L-Amino acid <=> Cys-Gly + (5-L-Glutamyl)-L-amino acid (R01262, EC 2.3.2.2). Catalysed by gamma-glutamyltranspeptidase / glutathione hydrolase: IAR55_001043, IAR55_004138, IAR55_005519, IAR55_006638; gamma-glutamyltranspeptidase / glutathione hydrolase / leukotriene-C4 hydrolase: IAR55_005842.
R-S-Glutathione <=> R-S-Cysteinylglycine. R-S-Glutathione + H2O <=> R-S-Cysteinylglycine + L-Glutamate (R03916, EC 2.3.2.2). Catalysed by gamma-glutamyltranspeptidase / glutathione hydrolase: IAR55_001043, IAR55_004138, IAR55_005519, IAR55_006638; gamma-glutamyltranspeptidase / glutathione hydrolase / leukotriene-C4 hydrolase: IAR55_005842.
R-S-Cysteinylglycine <=> S-Substituted L-cysteine. R-S-Cysteinylglycine + H2O <=> S-Substituted L-cysteine + Glycine (R04951, EC 3.4.13.-). Catalysed by Cys-Gly metallodipeptidase DUG1: IAR55_001644.
Glutathione disulfide <=> Glutathione. 2 Glutathione + NADP+ <=> Glutathione disulfide + NADPH + H+ (R00115, EC 1.8.1.7). Catalysed by glutathione reductase (NADPH): IAR55_004854 (92182112).
Glutathione <=> 5-Oxoproline + Cys-Gly. Glutathione <=> Cys-Gly + 5-Oxoproline (R11861, EC 4.3.2.7). Catalysed by glutathione-specific gamma-glutamylcyclotransferase: IAR55_002018 (92179277).
Glutathione disulfide <=> Glutathione. 2 Glutathione + ROOH <=> Glutathione disulfide + H2O + ROH (R12578, EC 1.11.1.27). Catalysed by glutaredoxin/glutathione-dependent peroxiredoxin: IAR55_006306 (92183564).
Dolichyl diphosphate <=> Dolichyl phosphate. Dolichyl diphosphate + H2O <=> Dolichyl phosphate + Orthophosphate (R01004, EC 3.6.1.43). Catalysed by dolichyldiphosphatase: IAR55_000804 (92178063).
Pyridoxal <=> Pyridoxal phosphate. Pyridoxal phosphate + H2O <=> Pyridoxal + Orthophosphate (R00173, EC 3.1.3.74). Catalysed by pyridoxal phosphate phosphatase PHOSPHO2: IAR55_003981.
P1,P3-Bis(5'-adenosyl) triphosphate <=> ADP. P1,P3-Bis(5'-adenosyl) triphosphate + H2O <=> ADP + AMP (R00187, EC 3.6.1.29). Catalysed by bis(5'-adenosyl)-triphosphatase: IAR55_002196 (92179455).
4-Hydroxy-2-oxoglutarate <=> Glyoxylate. 4-Hydroxy-2-oxoglutarate <=> Pyruvate + Glyoxylate (R00470, EC 4.1.3.16). Catalysed by 4-hydroxy-2-oxoglutarate aldolase: IAR55_000975.
L-Asparagine <=> L-Aspartate. L-Asparagine + H2O <=> L-Aspartate + Ammonia (R00485, EC 3.5.1.1). Catalysed by L-asparaginase: IAR55_006710 (92183968).
Formamide <=> Ammonia. Formamide + H2O <=> Formate + Ammonia (R00524, EC 3.5.1.49). Catalysed by formamidase: IAR55_005954 (92183212).
L-Asparagine <=> L-Aspartate. ATP + L-Aspartate + L-Glutamine + H2O <=> AMP + Diphosphate + L-Asparagine + L-Glutamate (R00578, EC 6.3.5.4). Catalysed by asparagine synthase (glutamine-hydrolysing): IAR55_002519 (92179777).
ITP <=> IMP. ITP + H2O <=> IMP + Diphosphate (R00720, EC 3.6.1.66). Catalysed by XTP/dITP diphosphohydrolase: IAR55_001699.
ITP <=> IDP. ATP + IDP <=> ADP + ITP (R00722, EC 2.7.4.6). Catalysed by nucleoside-diphosphate kinase: IAR55_004924, IAR55_005224.
Ethanol <=> Acetaldehyde. Ethanol + NADP+ <=> Acetaldehyde + NADPH + H+ (R00746, EC 1.1.1.2). Catalysed by alcohol dehydrogenase (NADP+): IAR55_000268, IAR55_000863, IAR55_002977, IAR55_003710, IAR55_005212.
Ethanol <=> Acetaldehyde. Ethanol + NAD+ <=> Acetaldehyde + NADH + H+ (R00754, EC 1.1.1.1). Catalysed by S-(hydroxymethyl)glutathione dehydrogenase / alcohol dehydrogenase: IAR55_000040; alcohol dehydrogenase, propanol-preferring: IAR55_001341, IAR55_003295.
2-(alpha-Hydroxyethyl)thiamine diphosphate <=> Acetaldehyde. Acetaldehyde + Thiamin diphosphate <=> 2-(alpha-Hydroxyethyl)thiamine diphosphate (R00755, EC 4.1.1.1). Catalysed by pyruvate decarboxylase: IAR55_005278 (92182536).
D-Sorbitol <=> D-Fructose. D-Sorbitol + NAD+ <=> D-Fructose + NADH + H+ (R00875, EC 1.1.1.14). Catalysed by L-iditol 2-dehydrogenase: IAR55_005302.
Dolichyl phosphate D-mannose <=> GDP-mannose + Dolichyl phosphate. GDP-mannose + Dolichyl phosphate <=> GDP + Dolichyl phosphate D-mannose (R01009, EC 2.4.1.83). Catalysed by dolichol-phosphate mannosyltransferase: IAR55_000401 (92177661); dolichol phosphate-mannose biosynthesis regulatory protein: IAR55_005248.
ADP-ribose <=> D-Ribose 5-phosphate. ADP-ribose + H2O <=> AMP + D-Ribose 5-phosphate (R01054, EC 3.6.1.13, 3.6.1.-). Catalysed by ADP-ribose diphosphatase: IAR55_000874 (92178133).
2-Oxosuccinamate <=> Oxaloacetate. 2-Oxosuccinamate + H2O <=> Oxaloacetate + Ammonia (R00348, EC 3.5.1.3). Catalysed by omega-amidase: IAR55_000842.
Acyl-[acyl-carrier protein] <=> trans-2,3-Dehydroacyl-[acyl-carrier protein]. Acyl-[acyl-carrier protein] + NADP+ <=> trans-2,3-Dehydroacyl-[acyl-carrier protein] + NADPH + H+ (R01404, EC 1.3.1.10, 1.3.1.104). Catalysed by fatty acid synthase subunit beta, fungi type: IAR55_003616.
5-Methylcytosine <=> Thymine. 5-Methylcytosine + H2O <=> Thymine + Ammonia (R01411, EC 3.5.4.1). Catalysed by cytosine/creatinine deaminase: IAR55_004379.
D-Xylonate <=> 2-Dehydro-3-deoxy-D-xylonate. D-Xylonate <=> 2-Dehydro-3-deoxy-D-xylonate + H2O (R02429, EC 4.2.1.82). Catalysed by xylonate dehydratase: IAR55_003702 (92180960).
D-Arabinono-1,4-lactone <=> D-Arabinose. D-Arabinose + NAD+ <=> D-Arabinono-1,4-lactone + NADH + H+ (R01574, EC 1.1.1.116). Catalysed by D-arabinose 1-dehydrogenase: IAR55_003771 (92181029).
D-Xylose <=> D-Xylonolactone. D-Xylose + NADP+ <=> D-Xylonolactone + NADPH + H+ (R01430, EC 1.1.1.179). Catalysed by D-xylose 1-dehydrogenase (NADP+, D-xylono-1,5-lactone-forming): IAR55_001948 (92179207), IAR55_003664 (92180922).
Deoxycytidine <=> dCMP. dCMP + H2O <=> Deoxycytidine + Orthophosphate (R01664, EC 3.1.3.5, 3.1.3.89). Catalysed by 5'-nucleotidase: IAR55_007135; 5'-deoxynucleotidase: IAR55_005710.
Pyridoxal <=> Pyridoxine. Pyridoxine + NADP+ <=> Pyridoxal + NADPH + H+ (R01708, EC 1.1.1.65). Catalysed by pyridoxine 4-dehydrogenase: IAR55_001406 (92178665), IAR55_005523 (92182781), IAR55_006629 (92183887).
Pyridoxal <=> Pyridoxamine. Pyridoxamine + H2O + Oxygen <=> Pyridoxal + Ammonia + Hydrogen peroxide (R01710, EC 1.4.3.5). Catalysed by pyridoxamine 5'-phosphate oxidase: IAR55_002061, IAR55_005381.
Pyridoxal <=> Pyridoxine. Pyridoxine + Oxygen <=> Pyridoxal + Hydrogen peroxide (R01711, EC 1.4.3.5). Catalysed by pyridoxamine 5'-phosphate oxidase: IAR55_002061, IAR55_005381.
(R)-S-Lactoylglutathione <=> (R)-Lactate. (R)-S-Lactoylglutathione + H2O <=> Glutathione + (R)-Lactate (R01736, EC 3.1.2.6). Catalysed by hydroxyacylglutathione hydrolase: IAR55_002765 (92180023).
O-Acetyl-L-homoserine <=> L-Homoserine. Acetyl-CoA + L-Homoserine <=> CoA + O-Acetyl-L-homoserine (R01776, EC 2.3.1.31). Catalysed by homoserine O-acetyltransferase/O-succinyltransferase: IAR55_001829.
D-Glucosamine <=> D-Glucosamine 6-phosphate. ATP + D-Glucosamine <=> ADP + D-Glucosamine 6-phosphate (R01961, EC 2.7.1.1). Catalysed by hexokinase: IAR55_000322, IAR55_002085.
O-Acetyl-L-homoserine <=> L-Homocysteine. O-Acetyl-L-homoserine + Thiosulfate + Thioredoxin + H+ <=> L-Homocysteine + Sulfite + Thioredoxin disulfide + Acetate (R02026). Catalysed by cystathionine gamma-synthase: IAR55_002321.
